AGORA2 Escherichia coli KTE142: Fructose and mannose metabolism
Organism: Escherichia coli KTE142
34 reactions and 51 genes.

1. ATP:D-allose 6-phosphotransferase (A6PT)
   D-Allose + ATP ⇌ ADP + D-Allose 6-phosphate + H+  (cytosol)
   Genes: WP_001569722.1

2. Allose 6-phosphate isomerase (ALLPI), EC 5.3.1.6
   D-Allose 6-phosphate ⇌ Allulose 6-phosphate  (cytosol)
   Genes: WP_001570326.1

3. Alditol:NADP+ 1-oxidoreductase (ADTLOR)
   Glycitol + NADP+ ⇌ Aldose + H+ + NADPH  (cytosol)
   Genes: WP_001058807.1

4. Alditol:NAD+ 1-oxidoreductase (ALDTLOR)
   Glycitol + NAD+ ⇌ Aldose + H+ + NADH  (cytosol)
   Genes: WP_001058807.1

5. alpha-D-Glucose:NADP+ 1-oxidoreductase (AGOR)
   NADP+ + D-glucitol ⇌ D-glucose + H+ + NADPH  (cytosol)
   Genes: WP_001058807.1

6. xylose isomerase (XYLI2), EC 5.3.1.5
   D-glucose ⇌ D-Fructose  (cytosol)
   Genes: (WP_001149581.1 or WP_001460841.1 or A1YU_RS07365) or (A1YU_RS04775 or WP_001570546.1)

7. Hexokinase (D-Fructose:ATP) (HEX7), EC 2.7.1.1, 2.7.1.4
   ATP + D-Fructose → ADP + D-Fructose 6-phosphate + H+  (cytosol)

8. ADP:D-fructose-6-phosphate 1-phosphotransferase (ADP1P)
   ADP + D-Fructose 6-phosphate ⇌ AMP + D-Fructose 1,6-bisphosphate + H+  (cytosol)
   Genes: WP_001570515.1 or WP_001300603.1 or A1YU_RS06165

9. mannitol-1-phosphate 5-dehydrogenase (M1PD), EC 1.1.1.17
   D-Mannitol 1-phosphate + NAD+ ⇌ D-Fructose 6-phosphate + H+ + NADH  (cytosol)
   Genes: (WP_071525581.1 or WP_001570431.1 or A1YU_RS07175 or WP_071524575.1) or (WP_071525581.1 or WP_001570431.1 or A1YU_RS07175 or WP_071524575.1)

10. Mannose-6-Phosphate Isomerase (MAN6PI), EC 5.3.1.8
   D-Mannose 6-phosphate ⇌ D-Fructose 6-phosphate  (cytosol)
   Genes: WP_001569895.1 or A1YU_RS17165 or A1YU_RS14745

11. sorbitol-6-phosphate dehydrogenase (SBTPD), EC 1.1.1.140
   NAD+ + D-Sorbitol 6-phosphate ⇌ D-Fructose 6-phosphate + H+ + NADH  (cytosol)
   Genes: A1YU_RS11675 or A1YU_RS11675

12. Ketohexokinase (KHK), EC 2.7.1.3
   ATP + D-Fructose → ADP + D-Fructose 1-phosphate + H+  (cytosol)
   Genes: A1YU_RS05035

13. D-Fructose 1-Phosphate D-Glyceraldehyde-3-Phosphate-Lyase (FBA2), EC 4.1.2.13
   D-Fructose 1-phosphate ⇌ Dihydroxyacetone phosphate + D-Glyceraldehyde  (cytosol)
   Genes: A1YU_RS10540

14. L-fuculose 1-phosphate aldolase (FCLPA), EC 4.1.2.17
   L-Fuculose 1-phosphate ⇌ Dihydroxyacetone phosphate + (S)-lactaldehyde  (cytosol)
   Genes: A1YU_RS11145 or A1YU_RS09490

15. Rhamnulose-1-phosphate aldolase (RMPA), EC 4.1.2.19
   L-Rhamnulose 1-phosphate ⇌ Dihydroxyacetone phosphate + (S)-lactaldehyde  (cytosol)
   Genes: A1YU_RS05390 or WP_001179777.1

16. Triokinase (TRIOK), EC 2.7.1.28
   ATP + D-Glyceraldehyde → ADP + Glyceraldehyde 3-phosphate + H+  (cytosol)
   Genes: WP_001299453.1 or A1YU_RS00390

17. alpha-D-mannosyl-3-phosphoglycerate phosphohydrolase (AMPGPH)
   2-(alpha-D-Mannosyl)-3-phosphoglycerate + H2O ⇌ H+ + 2(alpha-D-Mannosyl)-D-glycerate + phosphate  (cytosol)
   Genes: WP_000213425.1

18. ATP:erythritol 4-phosphotransferase (ETLPT)
   ATP + Erythritol ⇌ ADP + D-Erythritol 4-phosphate  (cytosol)
   Genes: WP_000136788.1 or A1YU_RS05275

19. Fructose-2, 6-Bisphosphate 2-Phosphatase (FBP26), EC 3.1.3.46
   beta-D-fructofuranose 2,6-bisphosphate(4-) + H2O → D-Fructose 6-phosphate + phosphate  (cytosol)
   Genes: A1YU_RS00555

20. L-fucose isomerase (FCI), EC 5.3.1.25
   L-fucose ⇌ L-fuculose  (cytosol)
   Genes: WP_001570252.1 or A1YU_RS11135

21. L-fuculokinase (FCLK), EC 2.7.1.51
   ATP + L-fuculose → ADP + L-Fuculose 1-phosphate + H+  (cytosol)
   Genes: A1YU_RS11130 or WP_000808376.1

22. Fucokinase (FK), EC 2.7.1.52
   ATP + L-fucose → ADP + L-Fucose 1-phosphate + H+  (cytosol)
   Genes: A1YU_RS14160 or WP_000091263.1

23. Hexokinase (D-Mannose:ATP) (HEX4), EC 2.7.1.1, 2.7.1.7
   ATP + D-Mannose → ADP + H+ + D-Mannose 6-phosphate  (cytosol)

24. Phosphomannomutase (PMANM), EC 5.4.2.8
   D-Mannose 1-phosphate ⇌ D-Mannose 6-phosphate  (cytosol)
   Genes: A1YU_RS14750

25. Mannose-1-Phosphate Guanylyltransferase (GDP) (MAN1PT2), EC 2.7.7.22
   GDP + H+ + D-Mannose 1-phosphate → GDP-alpha-D-mannose(2-) + phosphate  (cytosol)
   Genes: A1YU_RS14745 or A1YU_RS14745

26. GDP-D-Mannose Dehydratase (GMAND), EC 4.2.1.47
   GDP-alpha-D-mannose(2-) → GDP-4-dehydro-6-deoxy-alpha-D-mannose(2-) + H2O  (cytosol)
   Genes: WP_001570052.1 or A1YU_RS14725

27. GDP-L-Fucose Synthase (GFUCS), EC 1.1.1.271
   GDP-4-dehydro-6-deoxy-alpha-D-mannose(2-) + H+ + NADPH → GDP-L-fucose(2-) + NADP+  (cytosol)
   Genes: A1YU_RS14730

28. Alpha-galactosidase (EC 3.2.1.22) (MANA4)
   H2O + mannotriose (beta-1,4) ⇌ D-Galactose + Melibiose  (cytosol)
   Genes: A1YU_RS04325

29. mannitol 1 phosphatase (MNLP)
   H2O + D-Mannitol 1-phosphate → D-Mannitol + phosphate  (cytosol)
   Genes: A1YU_RS20255

30. L-rhamnose isomerase (RMI), EC 5.3.1.14
   L-Rhamnose ⇌ L-Rhamnulose  (cytosol)
   Genes: (WP_001570522.1 or A1YU_RS05385) or (A1YU_RS05385 or WP_001570522.1)

31. rhamnulokinase (RMK), EC 2.7.1.5
   ATP + L-Rhamnulose → ADP + H+ + L-Rhamnulose 1-phosphate  (cytosol)
   Genes: A1YU_RS05380 or WP_001570523.1

32. salicylaldehyde:NAD+ oxidoreductase (SCALDOR)
   H2O + NAD+ + Salicylaldehyde ⇌ 2 H+ + NADH + Salicylic acid, o-Hydroxybenzoic acid  (cytosol)
   Genes: WP_001289165.1 or A1YU_RS08035 or WP_000799956.1

33. L-sorbose 1-phosphate reductase (SRBL1PR), EC 1.1.1.-
   NADPH + L-Sorbose 1-phosphate ⇌ NADP+ + D-Sorbitol 6-phosphate  (cytosol)
   Genes: WP_000853225.1

34. Xylitol:NADP+ oxidoreductase (XYLOR), EC 1.1.1.179
   NADP+ + xylitol ⇌ H+ + NADPH + aldehydo-D-xylose  (cytosol)
   Genes: WP_001058807.1

Genes: WP_001569722.1, WP_001570515.1, WP_001300603.1, A1YU_RS06165, WP_001058807.1, WP_001570326.1, WP_000213425.1, WP_000136788.1, A1YU_RS05275, A1YU_RS10540, A1YU_RS00555, WP_001570252.1, A1YU_RS11135, A1YU_RS11130, WP_000808376.1, A1YU_RS11145, A1YU_RS09490, A1YU_RS14160, WP_000091263.1, A1YU_RS14730, WP_001570052.1, A1YU_RS14725, A1YU_RS05035, WP_071525581.1, WP_001570431.1, A1YU_RS07175, WP_071524575.1, A1YU_RS14745, WP_001569895.1, A1YU_RS17165, A1YU_RS04325, A1YU_RS20255, A1YU_RS14750, WP_001570522.1, A1YU_RS05385, A1YU_RS05380, WP_001570523.1, A1YU_RS05390, WP_001179777.1, A1YU_RS11675, WP_001289165.1, A1YU_RS08035, WP_000799956.1, WP_000853225.1, WP_001299453.1, A1YU_RS00390, WP_001149581.1, WP_001460841.1, A1YU_RS07365, A1YU_RS04775, WP_001570546.1